Pentose phosphate pathway in Nitrosococcus oceani ATCC 19707
Subsystem of KBase model GCF_000012805.1, a genome-scale metabolic model of Nitrosococcus oceani ATCC 19707. It holds 9 reactions and 13 genes.
The model file names no subsystems; reactions are grouped by the subsystem or pathway that their identifiers have in BiGG, VMH, KEGG or MetaCyc, so a group may be only a fragment of its pathway.

1. beta-D-Glucose-6-phosphate:NADP+ 1-oxoreductase (rxn01975_c0), EC 1.1.1.49
   NADP + beta-D-Glucose 6-phosphate ⇌ NADPH + H+ + 6-phospho-D-glucono-1-5-lactone  (cytosol)
   Genes: NOC_RS11045 and NOC_RS04235

2. 6-Phospho-D-glucono-1,5-lactone lactonohydrolase (rxn01476_c0), EC 3.1.1.31
   H2O + 6-phospho-D-glucono-1-5-lactone → H+ + 6-Phospho-D-gluconate  (cytosol)
   Genes: NOC_RS07320

3. 6-Phospho-D-gluconate:NADP+ 2-oxidoreductase (decarboxylating) (rxn01115_c0), EC 1.1.1.351, 1.1.1.44
   NADP + 6-Phospho-D-gluconate → NADPH + CO2 + D-Ribulose5-phosphate  (cytosol)
   Genes: NOC_RS11040

4. D-ribose-5-phosphate aldose-ketose-isomerase (rxn00777_c0), EC 5.3.1.6
   ribose-5-phosphate ⇌ D-Ribulose5-phosphate  (cytosol)
   Genes: NOC_RS14165

5. D-Ribulose-5-phosphate 3-epimerase (rxn01116_c0), EC 5.1.3.1
   D-Ribulose5-phosphate ⇌ D-Xylulose5-phosphate  (cytosol)
   Genes: NOC_RS13275

6. D-Xylulose 5-phosphate D-glyceraldehyde-3-phosphate-lyase (adding phosphate; acetyl-phosphate-forming) (rxn01187_c0), EC 4.1.2.22, 4.1.2.9
   Phosphate + D-Xylulose5-phosphate → H2O + Glyceraldehyde3-phosphate + Acetylphosphate  (cytosol)
   Genes: NOC_RS14425

7. sedoheptulose-7-phosphate:D-glyceraldehyde-3-phosphate glyceronetransferase (rxn01333_c0), EC 2.2.1.2
   Glyceraldehyde3-phosphate + Sedoheptulose7-phosphate ⇌ D-fructose-6-phosphate + D-Erythrose4-phosphate  (cytosol)
   Genes: NOC_RS01575 and NOC_RS11020

8. Sedoheptulose-7-phosphate:D-glyceraldehyde-3-phosphate glycolaldehyde transferase (rxn01200_c0), EC 2.2.1.1
   Glyceraldehyde3-phosphate + Sedoheptulose7-phosphate ⇌ ribose-5-phosphate + D-Xylulose5-phosphate  (cytosol)
   Genes: NOC_RS01570 and NOC_RS14890

9. ATP:D-ribose-5-phosphate diphosphotransferase (rxn00770_c0), EC 2.7.6.1
   ATP + ribose-5-phosphate ⇌ AMP + H+ + PRPP  (cytosol)
   Genes: NOC_RS02850 and NOC_RS05375

Genes: NOC_RS14165, NOC_RS13275, NOC_RS07320, NOC_RS01575, NOC_RS11020, NOC_RS02850, NOC_RS05375, NOC_RS11040, NOC_RS14425, NOC_RS01570, NOC_RS14890, NOC_RS11045, NOC_RS04235